# Biosynthesis of secondary metabolites - Citrus x clementina (clementine) (part 5 of 6)
KEGG pathway cic01110
Organism: Citrus x clementina (clementine) (Eukaryotes > Plants > Eudicots > Rue family)
Derived from the reference map by orthology, which does not show that the pathway is active here.

[Further reactions]
- 1,2-Diacyl-sn-glycerol <=> Phosphatidate. Phosphatidate + H2O <=> 1,2-Diacyl-sn-glycerol + Orthophosphate (R02239, EC 3.1.3.4). Catalysed by phosphatidate phosphatase LPIN: CICLE_v10000118mg, CICLE_v10011320mg; diacylglycerol diphosphate phosphatase / phosphatidate phosphatase: CICLE_v10013611mg, CICLE_v10015826mg, CICLE_v10015936mg.
- Phosphatidylserine <=> Phosphatidylethanolamine. Phosphatidylserine <=> Phosphatidylethanolamine + CO2 (R02055, EC 4.1.1.65). Catalysed by phosphatidylserine decarboxylase: CICLE_v10000710mg, CICLE_v10020120mg.
- Phosphatidylethanolamine <=> Phosphatidate. Phosphatidylethanolamine + H2O <=> Ethanolamine + Phosphatidate (R02051, EC 3.1.4.4). Catalysed by phospholipase D1/2: CICLE_v10000089mg, CICLE_v10000269mg, CICLE_v10003162mg, CICLE_v10004210mg, CICLE_v10010712mg, CICLE_v10018583mg, CICLE_v10018726mg, CICLE_v10024876mg, CICLE_v10024917mg, CICLE_v10024940mg; phospholipase D3/4: CICLE_v10008002mg.
- Phosphatidate <=> CDP-diacylglycerol. CTP + Phosphatidate <=> Diphosphate + CDP-diacylglycerol (R01799, EC 2.7.7.41). Catalysed by phosphatidate cytidylyltransferase: CICLE_v10015379mg, CICLE_v10020384mg.
- Phosphatidylcholine <=> Phosphatidate. Phosphatidylcholine + H2O <=> Phosphatidate + Choline (R01310, EC 3.1.4.4). Catalysed by phospholipase D1/2: CICLE_v10000089mg, CICLE_v10000269mg, CICLE_v10003162mg, CICLE_v10004210mg, CICLE_v10010712mg, CICLE_v10018583mg, CICLE_v10018726mg, CICLE_v10024876mg, CICLE_v10024917mg, CICLE_v10024940mg; phospholipase D3/4: CICLE_v10008002mg.
- Phosphatidate <=> 1-Acyl-sn-glycerol 3-phosphate. Phosphatidate + CoA <=> 1-Acyl-sn-glycerol 3-phosphate + Acyl-CoA (R02241, EC 2.3.1.51). Catalysed by 1-acyl-sn-glycerol-3-phosphate acyltransferase: CICLE_v10008803mg; lysocardiolipin and lysophospholipid acyltransferase: CICLE_v10001493mg, CICLE_v10028764mg; lysophospholipid acyltransferase: CICLE_v10020062mg; lysophosphatidic acid acyltransferase / lysophosphatidylinositol acyltransferase: CICLE_v10005148mg, CICLE_v10015539mg; TAG lipase / steryl ester hydrolase / phospholipase A2 / LPA acyltransferase: CICLE_v10004304mg.
- Phosphatidylcholine <=> 1,2-Diacyl-sn-glycerol. Phosphatidylcholine + H2O <=> 1,2-Diacyl-sn-glycerol + Choline phosphate (R01312, EC 3.1.4.3). Catalysed by phospholipase C: CICLE_v10014860mg, CICLE_v10028112mg, CICLE_v10031213mg, CICLE_v10031232mg, CICLE_v10031241mg.
- 1,2-Diacyl-sn-glycerol <=> Phosphatidate. ATP + 1,2-Diacyl-sn-glycerol <=> ADP + Phosphatidate (R02240, EC 2.7.1.107). Catalysed by diacylglycerol kinase (ATP): CICLE_v10000447mg, CICLE_v10007969mg, CICLE_v10008147mg, CICLE_v10015037mg, CICLE_v10019025mg.
- Links 1,2-Diacyl-sn-glycerol and Triacylglycerol. Phospholipid + 1,2-Diacyl-sn-glycerol <=> Lysophospholipid + Triacylglycerol (R05333, EC 2.3.1.158). Catalysed by phospholipid:diacylglycerol acyltransferase: CICLE_v10025070mg, CICLE_v10025078mg, CICLE_v10027727mg.
- Links Triacylglycerol and 1,2-Diacyl-sn-glycerol. Triacylglycerol + CoA <=> 1,2-Diacyl-sn-glycerol + Acyl-CoA (R02251, EC 2.3.1.20). Catalysed by diacylglycerol O-acyltransferase 1: CICLE_v100080481m; diacylglycerol O-acyltransferase 2, plant: CICLE_v10005396mg; diacylglycerol O-acyltransferase 3, plant: CICLE_v10005574mg, CICLE_v10020833mg; diacylglycerol/phytol O-acyltransferase: CICLE_v10000378mg, CICLE_v10014442mg, CICLE_v10014452mg, CICLE_v10017437mg.
- Links 1,2-Diacyl-sn-glycerol and Sulfoquinovosyldiacylglycerol. UDP-6-sulfoquinovose + 1,2-Diacyl-sn-glycerol <=> Sulfoquinovosyldiacylglycerol + UDP (R06867). Catalysed by sulfoquinovosyltransferase: CICLE_v10011473mg.
- Phosphatidylcholine <=> (9Z,12Z,15Z)-Octadecatrienoic acid. Phosphatidylcholine + H2O <=> 1-Acyl-sn-glycero-3-phosphocholine + (9Z,12Z,15Z)-Octadecatrienoic acid (R07859, EC 3.1.1.4). Catalysed by secretory phospholipase A2: CICLE_v10022647mg; TAG lipase / steryl ester hydrolase / phospholipase A2 / LPA acyltransferase: CICLE_v10004304mg.
- Phosphatidylcholine <=> (9Z,12Z,15Z)-Octadecatrienoic acid. Phosphatidylcholine + H2O <=> 2-Acyl-sn-glycero-3-phosphocholine + (9Z,12Z,15Z)-Octadecatrienoic acid (R07860, EC 3.1.1.32). Catalysed by phospholipase A1: CICLE_v10020217mg, CICLE_v10023837mg; phospholipase A1: CICLE_v10014844mg.
- Phosphatidylethanolamine <=> 1,2-Diacyl-sn-glycerol. Phosphatidylethanolamine + H2O <=> 1,2-Diacyl-sn-glycerol + Ethanolamine phosphate (R02052, EC 3.1.4.3). Catalysed by phospholipase C: CICLE_v10014860mg, CICLE_v10028112mg, CICLE_v10031213mg, CICLE_v10031232mg, CICLE_v10031241mg.
- Phosphatidyl-N-methylethanolamine <=> Phosphatidyl-N-dimethylethanolamine. S-Adenosyl-L-methionine + Phosphatidyl-N-methylethanolamine <=> S-Adenosyl-L-homocysteine + Phosphatidyl-N-dimethylethanolamine (R03424, EC 2.1.1.71). Catalysed by phosphatidyl-N-methylethanolamine N-methyltransferase: CICLE_v10026584mg.
- Phosphatidyl-N-dimethylethanolamine <=> Phosphatidylcholine. S-Adenosyl-L-methionine + Phosphatidyl-N-dimethylethanolamine <=> S-Adenosyl-L-homocysteine + Phosphatidylcholine (R01320, EC 2.1.1.71). Catalysed by phosphatidyl-N-methylethanolamine N-methyltransferase: CICLE_v10026584mg.
- Phosphatidylethanolamine <=> 1,2-Diacyl-sn-glycerol. CDP-ethanolamine + 1,2-Diacyl-sn-glycerol <=> CMP + Phosphatidylethanolamine (R02057, EC 2.7.8.1). Catalysed by ethanolaminephosphotransferase: CICLE_v10031785mg.
- Phosphatidylserine <=> Phosphatidylethanolamine. Phosphatidylethanolamine + L-Serine <=> Phosphatidylserine + Ethanolamine (R07376, EC 2.7.8.29). Catalysed by phosphatidylserine synthase 2: CICLE_v10015341mg.
- ADP <=> ATP. ATP + NDP <=> ADP + Nucleoside triphosphate (R00331, EC 2.7.4.6). Catalysed by nucleoside-diphosphate kinase: CICLE_v10021889mg, CICLE_v10021969mg.
- L-Ornithine <=> L-Glutamate 5-semialdehyde. L-Ornithine + 2-Oxoglutarate <=> L-Glutamate 5-semialdehyde + L-Glutamate (R00667, EC 2.6.1.13). Catalysed by ornithine--oxo-acid transaminase: CICLE_v10015647mg.
- L-Glutamate 5-semialdehyde <=> L-Glutamyl 5-phosphate. L-Glutamate 5-semialdehyde + Orthophosphate + NADP+ <=> L-Glutamyl 5-phosphate + NADPH + H+ (R03313, EC 1.2.1.41). Catalysed by delta-1-pyrroline-5-carboxylate synthetase: CICLE_v10011176mg, CICLE_v10030839mg.
- N-Acetyl-L-glutamate 5-semialdehyde <=> N-Acetyl-L-glutamate 5-phosphate. N-Acetyl-L-glutamate 5-semialdehyde + Orthophosphate + NADP+ <=> N-Acetyl-L-glutamate 5-phosphate + NADPH + H+ (R03443, EC 1.2.1.38). Catalysed by N-acetyl-gamma-glutamyl-phosphate reductase: CICLE_v10028560mg.
- L-Ornithine <=> Putrescine. L-Ornithine <=> Putrescine + CO2 (R00670, EC 4.1.1.17). Catalysed by ornithine decarboxylase: CICLE_v10020253mg, CICLE_v10031824mg.
- N-Methylputrescine <=> 1-Methylpyrrolinium. N-Methylputrescine + Oxygen + H+ <=> 1-Methylpyrrolinium + Hydrogen peroxide + Ammonia (R04027, EC 1.4.3.21). Catalysed by primary-amine oxidase: CICLE_v10004473mg, CICLE_v10004484mg, CICLE_v10004511mg, CICLE_v10006554mg, CICLE_v10006614mg, CICLE_v10018950mg, CICLE_v10019032mg, CICLE_v10030749mg.
- S-Adenosylmethioninamine + Putrescine <=> Spermidine. S-Adenosylmethioninamine + Putrescine <=> 5'-Methylthioadenosine + Spermidine (R01920, EC 2.5.1.16). Catalysed by spermidine synthase: CICLE_v10006705mg, CICLE_v10024359mg, CICLE_v10031988mg.
- sn-Glycerol 3-phosphate <=> Glycerone phosphate. sn-Glycerol 3-phosphate + NAD+ <=> Glycerone phosphate + NADH + H+ (R00842, EC 1.1.1.8). Catalysed by glycerol-3-phosphate dehydrogenase (NAD+): CICLE_v10004929mg, CICLE_v10015567mg, CICLE_v10031445mg, CICLE_v10031473mg.
- sn-Glycerol 3-phosphate <=> Glycerone phosphate. sn-Glycerol 3-phosphate + FAD <=> Glycerone phosphate + FADH2 (R00848, EC 1.1.5.3). Catalysed by glycerol-3-phosphate dehydrogenase: CICLE_v10030963mg.
- sn-Glycerol 3-phosphate <=> 1-Acyl-sn-glycerol 3-phosphate. sn-Glycerol 3-phosphate + Acyl-CoA <=> 1-Acyl-sn-glycerol 3-phosphate + CoA (R00851, EC 2.3.1.15). Catalysed by glycerol-3-phosphate O-acyltransferase 3/4: CICLE_v10028672mg; glycerol-3-phosphate acyltransferase: CICLE_v10001145mg, CICLE_v10011536mg, CICLE_v10019825mg, CICLE_v10023483mg, CICLE_v10031163mg, CICLE_v10031344mg.
- sn-Glycerol 3-phosphate <=> 2-Acyl-sn-glycerol 3-phosphate. sn-Glycerol 3-phosphate + Acyl-CoA <=> 2-Acyl-sn-glycerol 3-phosphate + CoA (R06872, EC 2.3.1.198). Catalysed by glycerol-3-phosphate acyltransferase: CICLE_v10001145mg, CICLE_v10011536mg, CICLE_v10019825mg, CICLE_v10023483mg, CICLE_v10031163mg, CICLE_v10031344mg.
- D-Ribulose 5-phosphate <=> D-Xylulose 5-phosphate (R01529, EC 5.1.3.1). Catalysed by ribulose-phosphate 3-epimerase: CICLE_v10016576mg, CICLE_v10021564mg.
- 4-Hydroxy-3-polyprenylbenzoate <=> 3,4-Dihydroxy-5-polyprenylbenzoate. 4-Hydroxy-3-polyprenylbenzoate + 2 Reduced [2Fe-2S] ferredoxin + Oxygen + 2 H+ <=> 3,4-Dihydroxy-5-polyprenylbenzoate + 2 Oxidized [2Fe-2S] ferredoxin + H2O (R08770, EC 1.14.15.45). Catalysed by 4-hydroxy-3-polyprenylbenzoate 5-hydroxylase / 2-methoxy-6-polyprenylphenol 4-hydroxylase: CICLE_v10004754mg.
- 3,4-Dihydroxy-5-polyprenylbenzoate <=> 3-Methoxy-4-hydroxy-5-polyprenylbenzoate. 3,4-Dihydroxy-5-polyprenylbenzoate + S-Adenosyl-L-methionine <=> 3-Methoxy-4-hydroxy-5-polyprenylbenzoate + S-Adenosyl-L-homocysteine (R08771, EC 2.1.1.114). Catalysed by polyprenyldihydroxybenzoate methyltransferase / 3-demethylubiquinol 3-O-methyltransferase: CICLE_v10017823mg.
- 3-Methoxy-4-hydroxy-5-polyprenylbenzoate <=> 2-Polyprenyl-6-methoxyphenol. 3-Methoxy-4-hydroxy-5-polyprenylbenzoate <=> 2-Polyprenyl-6-methoxyphenol + CO2 (R08772, EC 4.1.1.130). Catalysed by 4-hydroxy-3-methoxy-5-polyprenylbenzoate decarboxylase: CICLE_v10032681mg.
- 2-Polyprenyl-6-methoxyphenol <=> 2-Polyprenyl-6-methoxy-1,4-benzoquinone. 2-Polyprenyl-6-methoxyphenol + Oxygen <=> 2-Polyprenyl-6-methoxy-1,4-benzoquinone + H2O (R08773, EC 1.14.13.-). Catalysed by 4-hydroxy-3-polyprenylbenzoate 5-hydroxylase / 2-methoxy-6-polyprenylphenol 4-hydroxylase: CICLE_v10004754mg.
- 2-Polyprenyl-6-methoxy-1,4-benzoquinone <=> 2-Polyprenyl-3-methyl-6-methoxy-1,4-benzoquinone. 2-Polyprenyl-6-methoxy-1,4-benzoquinone + S-Adenosyl-L-methionine <=> 2-Polyprenyl-3-methyl-6-methoxy-1,4-benzoquinone + S-Adenosyl-L-homocysteine (R08774). Catalysed by 2-methoxy-6-polyprenyl-1,4-benzoquinol methylase: CICLE_v10009101mg.
- 2-Polyprenyl-3-methyl-5-hydroxy-6-methoxy-1,4-benzoquinone <=> Ubiquinone. 2-Polyprenyl-3-methyl-5-hydroxy-6-methoxy-1,4-benzoquinone + S-Adenosyl-L-methionine <=> Ubiquinone + S-Adenosyl-L-homocysteine (R08781, EC 2.1.1.64). Catalysed by polyprenyldihydroxybenzoate methyltransferase / 3-demethylubiquinol 3-O-methyltransferase: CICLE_v10017823mg.
- Indolylmethylthiohydroximate <=> Indolylmethyl-desulfoglucosinolate. Indolylmethylthiohydroximate + UDP-glucose <=> Indolylmethyl-desulfoglucosinolate + UDP (R08164, EC 2.4.1.195). Catalysed by N-hydroxythioamide S-beta-glucosyltransferase: CICLE_v10020081mg, CICLE_v10031201mg.
- D-Fructose 6-phosphate <=> D-Fructose 1,6-bisphosphate. ATP + D-Fructose 6-phosphate <=> ADP + D-Fructose 1,6-bisphosphate (R00756, EC 2.7.1.11). Catalysed by 6-phosphofructokinase 1: CICLE_v10004702mg, CICLE_v10007886mg, CICLE_v10008181mg, CICLE_v10015031mg, CICLE_v10025255mg, CICLE_v10025337mg.
- D-Fructose 1,6-bisphosphate <=> Glycerone phosphate + D-Glyceraldehyde 3-phosphate (R01068, EC 4.1.2.13). Catalysed by fructose-bisphosphate aldolase, class I: CICLE_v10008762mg, CICLE_v10012049mg, CICLE_v10017877mg, CICLE_v10028594mg.
- D-Glyceraldehyde 3-phosphate <=> Glycerone phosphate (R01015, EC 5.3.1.1). Catalysed by triosephosphate isomerase (TIM): CICLE_v10028924mg, CICLE_v10029115mg, CICLE_v10032537mg.
- D-Glyceraldehyde 3-phosphate <=> 3-Phospho-D-glyceroyl phosphate. D-Glyceraldehyde 3-phosphate + Orthophosphate + NAD+ <=> 3-Phospho-D-glyceroyl phosphate + NADH + H+ (R01061, EC 1.2.1.12). Catalysed by glyceraldehyde 3-phosphate dehydrogenase (phosphorylating): CICLE_v10005029mg, CICLE_v10017767mg, CICLE_v10021037mg, CICLE_v10032014mg.
- D-Glyceraldehyde 3-phosphate + D-Fructose 6-phosphate <=> D-Erythrose 4-phosphate + D-Xylulose 5-phosphate. D-Fructose 6-phosphate + D-Glyceraldehyde 3-phosphate <=> D-Erythrose 4-phosphate + D-Xylulose 5-phosphate (R01067, EC 2.2.1.1). Catalysed by transketolase: CICLE_v10018991mg, CICLE_v10033603mg.
- D-Glyceraldehyde 3-phosphate + Sedoheptulose 7-phosphate <=> D-Xylulose 5-phosphate + D-Ribose 5-phosphate. Sedoheptulose 7-phosphate + D-Glyceraldehyde 3-phosphate <=> D-Ribose 5-phosphate + D-Xylulose 5-phosphate (R01641, EC 2.2.1.1). Catalysed by transketolase: CICLE_v10018991mg, CICLE_v10033603mg.
- D-Ribose 5-phosphate <=> 5-Phospho-alpha-D-ribose 1-diphosphate. ATP + D-Ribose 5-phosphate <=> AMP + 5-Phospho-alpha-D-ribose 1-diphosphate (R01049, EC 2.7.6.1). Catalysed by ribose-phosphate pyrophosphokinase: CICLE_v10031694mg, CICLE_v10031791mg.
- D-Ribose 5-phosphate <=> D-Ribulose 5-phosphate (R01056, EC 5.3.1.6). Catalysed by ribose 5-phosphate isomerase A: CICLE_v10002135mg, CICLE_v10010606mg, CICLE_v10015984mg, CICLE_v10016309mg.
- D-Glyceraldehyde 3-phosphate + Sedoheptulose 7-phosphate <=> D-Erythrose 4-phosphate + D-Fructose 6-phosphate. Sedoheptulose 7-phosphate + D-Glyceraldehyde 3-phosphate <=> D-Erythrose 4-phosphate + D-Fructose 6-phosphate (R08575, EC 2.2.1.2). Catalysed by transaldolase: CICLE_v10004979mg, CICLE_v10020501mg.
- D-Fructose 6-phosphate <=> D-Fructose 1,6-bisphosphate. D-Fructose 1,6-bisphosphate + H2O <=> D-Fructose 6-phosphate + Orthophosphate (R00762, EC 3.1.3.11). Catalysed by fructose-1,6-bisphosphatase I: CICLE_v10001734mg, CICLE_v10011855mg, CICLE_v10028540mg.
- D-Fructose 6-phosphate <=> D-Fructose 1,6-bisphosphate. Diphosphate + D-Fructose 6-phosphate <=> Orthophosphate + D-Fructose 1,6-bisphosphate (R00764, EC 2.7.1.90). Catalysed by diphosphate-dependent phosphofructokinase: CICLE_v10000595mg, CICLE_v10014750mg, CICLE_v10014760mg, CICLE_v10017788mg.
- 2-Oxoadipate <=> Glutaryl-CoA. 2-Oxoadipate + CoA + NAD+ <=> Glutaryl-CoA + CO2 + NADH + H+ (R01933, EC 1.2.1.-). Catalysed by dihydrolipoyl dehydrogenase: CICLE_v10004547mg, CICLE_v10004793mg; 2-oxoglutarate dehydrogenase E2 component (dihydrolipoamide succinyltransferase): CICLE_v10008189mg, CICLE_v10017966mg.
- L-2-Aminoadipate 6-semialdehyde <=> N6-(L-1,3-Dicarboxypropyl)-L-lysine. N6-(L-1,3-Dicarboxypropyl)-L-lysine + NAD+ + H2O <=> L-Glutamate + L-2-Aminoadipate 6-semialdehyde + NADH + H+ (R02313, EC 1.5.1.9). Catalysed by alpha-aminoadipic semialdehyde synthase: CICLE_v10007313mg.
- N6-(L-1,3-Dicarboxypropyl)-L-lysine <=> L-Lysine. N6-(L-1,3-Dicarboxypropyl)-L-lysine + NADP+ + H2O <=> L-Lysine + 2-Oxoglutarate + NADPH + H+ (R00716, EC 1.5.1.8). Catalysed by alpha-aminoadipic semialdehyde synthase: CICLE_v10007313mg.
- L-2-Aminoadipate <=> L-2-Aminoadipate 6-semialdehyde. L-2-Aminoadipate 6-semialdehyde + NAD+ + H2O <=> L-2-Aminoadipate + NADH + H+ (R03102, EC 1.2.1.31). Catalysed by aldehyde dehydrogenase family 7 member A1: CICLE_v10025411mg.
- L-2-Aminoadipate <=> L-2-Aminoadipate 6-semialdehyde. L-2-Aminoadipate 6-semialdehyde + NADP+ + H2O <=> L-2-Aminoadipate + NADPH + H+ (R03103, EC 1.2.1.31). Catalysed by aldehyde dehydrogenase family 7 member A1: CICLE_v10025411mg.
- Anthranilate <=> N-Methylanthranilate. S-Adenosyl-L-methionine + Anthranilate <=> S-Adenosyl-L-homocysteine + N-Methylanthranilate (R00984, EC 2.1.1.111). Catalysed by anthranilate N-methyltransferase: CICLE_v10020782mg, CICLE_v10020818mg.
- N-Methylanthraniloyl-CoA <=> 1,3-Dihydroxy-N-methylacridone. 3 Malonyl-CoA + N-Methylanthraniloyl-CoA <=> 4 CoA + 1,3-Dihydroxy-N-methylacridone + 3 CO2 + H2O (R07250, EC 2.3.1.159). Catalysed by acridone synthase: CICLE_v10025804mg, CICLE_v10025807mg.
- Indole <=> L-Tryptophan. L-Serine + Indole <=> L-Tryptophan + H2O (R00674, EC 4.2.1.20). Catalysed by tryptophan synthase alpha chain: CICLE_v10002141mg, CICLE_v10021275mg; tryptophan synthase beta chain: CICLE_v10008204mg, CICLE_v10015207mg; tryptophan synthase beta chain: CICLE_v10011534mg.
- S-Adenosyl-L-methionine <=> S-Adenosylmethioninamine. S-Adenosyl-L-methionine + H+ <=> S-Adenosylmethioninamine + CO2 (R00178, EC 4.1.1.50). Catalysed by S-adenosylmethionine decarboxylase: CICLE_v10005303mg, CICLE_v10010502mg, CICLE_v10013866mg, CICLE_v10033607mg.
- Gibberellin A9 <=> Gibberellin A51. Gibberellin A9 + 2-Oxoglutarate + Oxygen <=> Gibberellin A51 + Succinate + CO2 (R06337, EC 1.14.11.13). Catalysed by gibberellin 2beta-dioxygenase: CICLE_v10005385mg, CICLE_v10008874mg, CICLE_v10010362mg, CICLE_v10015702mg, CICLE_v10015817mg, CICLE_v10021090mg, CICLE_v10024433mg, CICLE_v10028928mg, CICLE_v10031986mg.
- Gibberellin A51 <=> Gibberellin A51-catabolite (R06343, EC 1.14.11.13). Catalysed by gibberellin 2beta-dioxygenase: CICLE_v10005385mg, CICLE_v10008874mg, CICLE_v10010362mg, CICLE_v10015702mg, CICLE_v10015817mg, CICLE_v10021090mg, CICLE_v10024433mg, CICLE_v10028928mg, CICLE_v10031986mg.
- L-Arginine <=> Urea + L-Ornithine. L-Arginine + H2O <=> L-Ornithine + Urea (R00551, EC 3.5.3.1). Catalysed by arginase: CICLE_v10021006mg.
- L-Arginine <=> Agmatine. L-Arginine <=> Agmatine + CO2 (R00566, EC 4.1.1.19). Catalysed by arginine decarboxylase: CICLE_v10027873mg.
- Agmatine <=> N-Carbamoylputrescine. Agmatine + H2O <=> N-Carbamoylputrescine + Ammonia (R01416, EC 3.5.3.12). Catalysed by agmatine deiminase: CICLE_v10020592mg.
- Isocitrate <=> 2-Oxoglutarate. Isocitrate + NAD+ <=> 2-Oxoglutarate + CO2 + NADH + H+ (R00709, EC 1.1.1.41). Catalysed by isocitrate dehydrogenase (NAD+): CICLE_v10011936mg, CICLE_v10025889mg, CICLE_v10028714mg.
- Isocitrate <=> Oxalosuccinate. Isocitrate + NADP+ <=> Oxalosuccinate + NADPH + H+ (R01899, EC 1.1.1.42). Catalysed by isocitrate dehydrogenase: CICLE_v10001314mg, CICLE_v10005058mg, CICLE_v100148161m.
- Oxalosuccinate <=> 2-Oxoglutarate. Oxalosuccinate <=> 2-Oxoglutarate + CO2 (R00268, EC 1.1.1.42). Catalysed by isocitrate dehydrogenase: CICLE_v10001314mg, CICLE_v10005058mg, CICLE_v100148161m.
- (S)-Malate <=> Fumarate. (S)-Malate <=> Fumarate + H2O (R01082, EC 4.2.1.2). Catalysed by fumarate hydratase, class II: CICLE_v10019838mg.
- D-Glucose 1-phosphate <=> ADP-glucose. ADP-glucose + H2O <=> AMP + D-Glucose 1-phosphate (R00951, EC 3.6.1.21). Catalysed by ADP-sugar diphosphatase: CICLE_v10021310mg.
- D-Glucose 1-phosphate <=> alpha-D-Glucose 6-phosphate (R00959, EC 5.4.2.2). Catalysed by phosphoglucomutase: CICLE_v10004539mg, CICLE_v10014721mg.
- alpha-D-Glucose 6-phosphate <=> beta-D-Glucose 6-phosphate (R02739, EC 5.1.3.15, 5.3.1.9). Catalysed by glucose-6-phosphate 1-epimerase: CICLE_v10008965mg, CICLE_v10016054mg, CICLE_v10021269mg, CICLE_v10021324mg, CICLE_v10025909mg, CICLE_v10026121mg; glucose-6-phosphate isomerase: CICLE_v10000603mg, CICLE_v10000722mg.
- beta-D-Glucose 6-phosphate <=> D-Glucono-1,5-lactone 6-phosphate. beta-D-Glucose 6-phosphate + NADP+ <=> D-Glucono-1,5-lactone 6-phosphate + NADPH + H+ (R02736, EC 1.1.1.363, 1.1.1.49). Catalysed by glucose-6-phosphate 1-dehydrogenase: CICLE_v10015153mg.
- D-Glucono-1,5-lactone 6-phosphate <=> 6-Phospho-D-gluconate. D-Glucono-1,5-lactone 6-phosphate + H2O <=> 6-Phospho-D-gluconate (R02035, EC 3.1.1.31). Catalysed by 6-phosphogluconolactonase: CICLE_v10002054mg, CICLE_v10021162mg, CICLE_v10032440mg.
- 6-Phospho-D-gluconate <=> D-Ribulose 5-phosphate. 6-Phospho-D-gluconate + NADP+ <=> D-Ribulose 5-phosphate + CO2 + NADPH + H+ (R01528, EC 1.1.1.44). Catalysed by 6-phosphogluconate dehydrogenase: CICLE_v10011597mg, CICLE_v10019859mg, CICLE_v10023851mg, CICLE_v10024185mg, CICLE_v10031373mg.
- 6-Phospho-D-gluconate <=> D-Ribulose 5-phosphate. 6-Phospho-D-gluconate + NAD+ <=> D-Ribulose 5-phosphate + CO2 + NADH + H+ (R10221, EC 1.1.1.343). Catalysed by 6-phosphogluconate dehydrogenase: CICLE_v10011597mg, CICLE_v10019859mg, CICLE_v10023851mg, CICLE_v10024185mg, CICLE_v10031373mg.
- beta-D-Glucose 6-phosphate <=> D-Glucono-1,5-lactone 6-phosphate. beta-D-Glucose 6-phosphate + NAD+ <=> D-Glucono-1,5-lactone 6-phosphate + NADH + H+ (R10907, EC 1.1.1.363). Catalysed by glucose-6-phosphate 1-dehydrogenase: CICLE_v10015153mg.
- alpha-D-Glucose 6-phosphate <=> beta-D-Fructose 6-phosphate (R02740, EC 5.3.1.9). Catalysed by glucose-6-phosphate isomerase: CICLE_v10000603mg, CICLE_v10000722mg.
- alpha-D-Glucose 6-phosphate <=> D-Fructose 6-phosphate (R13199, EC 5.3.1.9). Catalysed by glucose-6-phosphate isomerase: CICLE_v10000603mg, CICLE_v10000722mg.
- D-Glucose 1-phosphate <=> D-Glucose 6-phosphate (R08639, EC 5.4.2.2). Catalysed by phosphoglucomutase: CICLE_v10004539mg, CICLE_v10014721mg.
- D-Glucose 6-phosphate <=> D-Glucose. ATP + D-Glucose <=> ADP + D-Glucose 6-phosphate (R00299, EC 2.7.1.1). Catalysed by hexokinase: CICLE_v10000939mg, CICLE_v10008086mg, CICLE_v10014962mg, CICLE_v10025452mg, CICLE_v10027315mg.
- D-Gluconic acid <=> 6-Phospho-D-gluconate. ATP + D-Gluconic acid <=> ADP + 6-Phospho-D-gluconate (R01737, EC 2.7.1.12). Catalysed by gluconokinase: CICLE_v10032834mg.
- D-Glucose 6-phosphate <=> D-Fructose 6-phosphate (R00771, EC 5.3.1.9). Catalysed by glucose-6-phosphate isomerase: CICLE_v10000603mg, CICLE_v10000722mg.
- D-Glucose 6-phosphate <=> 1D-myo-Inositol 3-phosphate (R07324, EC 5.5.1.4). Catalysed by myo-inositol-1-phosphate synthase: CICLE_v10025400mg.
- 1D-myo-Inositol 3-phosphate <=> myo-Inositol. 1D-myo-Inositol 3-phosphate + H2O <=> myo-Inositol + Orthophosphate (R01187, EC 3.1.3.25). Catalysed by myo-inositol-1(or 4)-monophosphatase: CICLE_v10015670mg; inositol-phosphate phosphatase / L-galactose 1-phosphate phosphatase: CICLE_v10017102mg; inositol-phosphate phosphatase / L-galactose 1-phosphate phosphatase / histidinol-phosphatase: CICLE_v10028779mg.
- 1D-myo-Inositol 3-phosphate <=> myo-Inositol. ATP + myo-Inositol <=> ADP + 1D-myo-Inositol 3-phosphate (R07279, EC 2.7.1.64). Catalysed by 1D-myo-inositol 3-kinase: CICLE_v10028681mg.
- Starch <=> D-Glucose 1-phosphate. Starch + Orthophosphate <=> Amylose + D-Glucose 1-phosphate (R02111, EC 2.4.1.1). Catalysed by glycogen phosphorylase: CICLE_v10010975mg, CICLE_v10027815mg; 4-alpha-glucanotransferase: CICLE_v10010989mg, CICLE_v10025236mg.
- Starch <=> Maltose + Dextrin. Starch <=> Dextrin + Maltose (R02112, EC 3.2.1.1, 3.2.1.2). Catalysed by alpha-amylase: CICLE_v10001266mg, CICLE_v100013481m, CICLE_v10018086mg, CICLE_v10030661mg; beta-amylase: CICLE_v10000490mg, CICLE_v10004620mg, CICLE_v10014929mg, CICLE_v10019360mg, CICLE_v10019525mg, CICLE_v10019566mg, CICLE_v10019617mg.
- Maltodextrin <=> Maltose. Maltodextrin + H2O <=> Maltose (R11262, EC 3.2.1.1, 3.2.1.2). Catalysed by alpha-amylase: CICLE_v10001266mg, CICLE_v100013481m, CICLE_v10018086mg, CICLE_v10030661mg; beta-amylase: CICLE_v10000490mg, CICLE_v10004620mg, CICLE_v10014929mg, CICLE_v10019360mg, CICLE_v10019525mg, CICLE_v10019566mg, CICLE_v10019617mg.
- alpha,alpha-Trehalose <=> D-Glucose. alpha,alpha-Trehalose + H2O <=> 2 D-Glucose (R00010, EC 3.2.1.28). Catalysed by alpha,alpha-trehalase: CICLE_v10000621mg, CICLE_v10023271mg, CICLE_v100333061m.
- Naringenin <=> Eriodictyol. Naringenin + [Reduced NADPH---hemoprotein reductase] + Oxygen <=> Eriodictyol + [Oxidized NADPH---hemoprotein reductase] + H2O (R02442, EC 1.14.14.81, 1.14.14.82). Catalysed by flavonoid 3'-monooxygenase: CICLE_v10019637mg; flavonoid 3',5'-hydroxylase: CICLE_v10018289mg.
- Eriodictyol <=> Taxifolin. Eriodictyol + 2-Oxoglutarate + Oxygen <=> Taxifolin + Succinate + CO2 (R03640, EC 1.14.11.9). Catalysed by naringenin 3-dioxygenase: CICLE_v10023305mg, CICLE_v10025931mg.
- Taxifolin <=> Quercetin. Taxifolin + 2-Oxoglutarate + Oxygen <=> Quercetin + Succinate + CO2 + H2O (R02160, EC 1.14.20.6). Catalysed by flavonol synthase: CICLE_v10003741mg, CICLE_v10015856mg, CICLE_v10026028mg.
- Isoquercitrin <=> Rutin. Isoquercitrin + UDP-L-rhamnose <=> Rutin + UDP (R04900, EC 2.4.1.159). Catalysed by flavonol-3-O-glucoside L-rhamnosyltransferase: CICLE_v10004868mg.
- Isoquercitrin <=> Quercetin 3-O-beta-D-glucosyl-(1->2)-beta-D-glucoside. Isoquercitrin + UDP-glucose <=> Quercetin 3-O-beta-D-glucosyl-(1->2)-beta-D-glucoside + UDP (R06812, EC 2.4.1.239). Catalysed by flavonol-3-O-glucoside/galactoside glucosyltransferase: CICLE_v10017784mg.
- Quercetin <=> Myricetin. Quercetin + [Reduced NADPH---hemoprotein reductase] + Oxygen <=> Myricetin + [Oxidized NADPH---hemoprotein reductase] + H2O (R10258, EC 1.14.14.81). Catalysed by flavonoid 3',5'-hydroxylase: CICLE_v10018289mg.
- Taxifolin <=> Dihydromyricetin. Taxifolin + [Reduced NADPH---hemoprotein reductase] + Oxygen <=> Dihydromyricetin + [Oxidized NADPH---hemoprotein reductase] + H2O (R03639, EC 1.14.14.81). Catalysed by flavonoid 3',5'-hydroxylase: CICLE_v10018289mg.
- Dihydromyricetin <=> Myricetin. Dihydromyricetin + 2-Oxoglutarate + Oxygen <=> Myricetin + Succinate + CO2 + H2O (R06539, EC 1.14.20.6). Catalysed by flavonol synthase: CICLE_v10003741mg, CICLE_v10015856mg, CICLE_v10026028mg.
- Eriodictyol <=> Pentahydroxyflavanone. Eriodictyol + [Reduced NADPH---hemoprotein reductase] + Oxygen <=> Pentahydroxyflavanone + [Oxidized NADPH---hemoprotein reductase] + H2O (R04902, EC 1.14.14.81). Catalysed by flavonoid 3',5'-hydroxylase: CICLE_v10018289mg.
- Pentahydroxyflavanone <=> Dihydromyricetin. Pentahydroxyflavanone + 2-Oxoglutarate + Oxygen <=> Dihydromyricetin + Succinate + CO2 (R05039, EC 1.14.11.9). Catalysed by naringenin 3-dioxygenase: CICLE_v10023305mg, CICLE_v10025931mg.
- Eriodictyol <=> Luteolin. Eriodictyol + [Reduced NADPH---hemoprotein reductase] + Oxygen <=> Luteolin + [Oxidized NADPH---hemoprotein reductase] + 2 H2O (R12279, EC 1.14.19.76). Catalysed by flavone synthase II: CICLE_v10019810mg, CICLE_v10019811mg.
- Apigenin <=> Luteolin. Apigenin + [Reduced NADPH---hemoprotein reductase] + Oxygen <=> Luteolin + [Oxidized NADPH---hemoprotein reductase] + H2O (R06537, EC 1.14.14.81, 1.14.14.82). Catalysed by flavonoid 3'-monooxygenase: CICLE_v10019637mg; flavonoid 3',5'-hydroxylase: CICLE_v10018289mg.
- Naringenin <=> Apigenin. Naringenin + [Reduced NADPH---hemoprotein reductase] + Oxygen <=> Apigenin + [Oxidized NADPH---hemoprotein reductase] + 2 H2O (R12278, EC 1.14.19.76). Catalysed by flavone synthase II: CICLE_v10019810mg, CICLE_v10019811mg.
- O-Succinyl-L-homoserine <=> Succinate + L-Cystathionine. O-Succinyl-L-homoserine + L-Cysteine <=> L-Cystathionine + Succinate (R03260, EC 2.5.1.48). Catalysed by cystathionine gamma-synthase: CICLE_v10011434mg.
- Succinate <=> Succinyl-CoA. GTP + Succinate + CoA <=> GDP + Orthophosphate + Succinyl-CoA (R00432, EC 6.2.1.4). Catalysed by succinyl-CoA synthetase alpha subunit: CICLE_v10020931mg, CICLE_v10032075mg; succinyl-CoA synthetase beta subunit: CICLE_v10020300mg.
- Succinate <=> Succinyl-CoA. ITP + Succinate + CoA <=> IDP + Orthophosphate + Succinyl-CoA (R00727, EC 6.2.1.4). Catalysed by succinyl-CoA synthetase alpha subunit: CICLE_v10020931mg, CICLE_v10032075mg; succinyl-CoA synthetase beta subunit: CICLE_v10020300mg.
- Succinate <=> Fumarate. Quinone + Succinate <=> Hydroquinone + Fumarate (R02164, EC 1.3.5.1). Catalysed by succinate dehydrogenase (ubiquinone) flavoprotein subunit: CICLE_v10025149mg; succinate dehydrogenase (ubiquinone) iron-sulfur subunit: CICLE_v10016181mg, CICLE_v10027338mg.
- L-Threonine <=> Glycine. L-Threonine <=> Glycine + Acetaldehyde (R00751, EC 4.1.2.48). Catalysed by threonine aldolase: CICLE_v10020798mg.
- L-Threonine <=> 2-Oxobutanoate. L-Threonine <=> 2-Oxobutanoate + Ammonia (R00996, EC 4.3.1.19). Catalysed by threonine dehydratase: CICLE_v10011319mg.
- Daidzein <=> 2'-Hydroxydaidzein. Daidzein + [Reduced NADPH---hemoprotein reductase] + Oxygen <=> 2'-Hydroxydaidzein + [Oxidized NADPH---hemoprotein reductase] + H2O (R06606, EC 1.14.14.90). Catalysed by isoflavone/4'-methoxyisoflavone 2'-hydroxylase: CICLE_v10025420mg.
- Pseudobaptigenin <=> 2',7-Dihydroxy-4',5'-methylenedioxyisoflavone. Pseudobaptigenin + [Reduced NADPH---hemoprotein reductase] + Oxygen <=> 2',7-Dihydroxy-4',5'-methylenedioxyisoflavone + [Oxidized NADPH---hemoprotein reductase] + H2O (R07746, EC 1.14.14.90). Catalysed by isoflavone/4'-methoxyisoflavone 2'-hydroxylase: CICLE_v10025420mg.
- Abscisate <=> 8'-Hydroxyabscisate. Abscisate + [Reduced NADPH---hemoprotein reductase] + Oxygen <=> 8'-Hydroxyabscisate + [Oxidized NADPH---hemoprotein reductase] + H2O (R07202, EC 1.14.14.137). Catalysed by (+)-abscisic acid 8'-hydroxylase: CICLE_v10001043mg, CICLE_v10011655mg, CICLE_v10027226mg, CICLE_v10028346mg, CICLE_v10028355mg.
- Abscisate <=> Abscisic acid glucose ester. Abscisate + UDP-glucose <=> Abscisic acid glucose ester + UDP (R07575, EC 2.4.1.263). Catalysed by abscisate beta-glucosyltransferase: CICLE_v10028334mg.
- dTDP-L-rhamnose <=> dTDP-4-oxo-6-deoxy-D-glucose. dTDP-L-rhamnose + NADP+ <=> dTDP-4-oxo-6-deoxy-D-glucose + NADPH + H+ (R08935, EC 1.1.1.-). Catalysed by 3,5-epimerase/4-reductase: CICLE_v10021340mg.
- (6E)-8-Hydroxygeraniol <=> (6E)-8-Oxogeranial. (6E)-8-Hydroxygeraniol + 2 NADP+ <=> (6E)-8-Oxogeranial + 2 NADPH + 2 H+ (R08499, EC 1.1.1.324). Catalysed by 8-hydroxygeraniol dehydrogenase: CICLE_v10025755mg, CICLE_v10025933mg, CICLE_v10026185mg.
- Geranyl diphosphate <=> all-trans-Nonaprenyl diphosphate. Geranyl diphosphate + 7 Isopentenyl diphosphate <=> all-trans-Nonaprenyl diphosphate + 7 Diphosphate (R09250, EC 2.5.1.84). Catalysed by all-trans-nonaprenyl-diphosphate synthase: CICLE_v10020312mg.
- delta-Carotene <=> epsilon-Carotene (R07840, EC 5.5.1.18). Catalysed by lycopene epsilon-cyclase: CICLE_v10008410mg.
- beta-Carotene <=> 9-cis-beta-Carotene (R10282, EC 5.2.1.14). Catalysed by beta-carotene isomerase: CICLE_v10023937mg.
- 9-cis-beta-Carotene <=> 9-cis-10'-Apo-beta-carotenal. 9-cis-beta-Carotene + Oxygen <=> 9-cis-10'-Apo-beta-carotenal + beta-Ionone (R10557, EC 1.13.11.68). Catalysed by 9-cis-beta-carotene 9',10'-cleaving dioxygenase: CICLE_v10027500mg.
- 9-cis-10'-Apo-beta-carotenal <=> Carlactone. 9-cis-10'-Apo-beta-carotenal + 2 Oxygen <=> Carlactone + (2E,4E,6E)-7-Hydroxy-4-methylhepta-2,4,6-trienal (R10558, EC 1.13.11.69). Catalysed by carlactone synthase / all-trans-10'-apo-beta-carotenal 13,14-cleaving dioxygenase: CICLE_v100080502m, CICLE_v10010609mg.
- Links Echinenone and 3'-Hydroxyechinenone. Echinenone + 2 Reduced ferredoxin + H+ + Oxygen <=> 3'-Hydroxyechinenone + 2 Oxidized ferredoxin + H2O (R07561, EC 1.14.15.24). Catalysed by beta-carotene 3-hydroxylase: CICLE_v10005481mg, CICLE_v10022121mg.
- Links 3'-Hydroxyechinenone and Adonixanthin. 3'-Hydroxyechinenone + 2 Reduced ferredoxin + H+ + Oxygen <=> Adonixanthin + 2 Oxidized ferredoxin + H2O (R07569, EC 1.14.15.24). Catalysed by beta-carotene 3-hydroxylase: CICLE_v10005481mg, CICLE_v10022121mg.
- Echinenone <=> 3-Hydroxyechinenone. Echinenone + 2 Reduced ferredoxin + H+ + Oxygen <=> 3-Hydroxyechinenone + 2 Oxidized ferredoxin + H2O (R07562, EC 1.14.15.24). Catalysed by beta-carotene 3-hydroxylase: CICLE_v10005481mg, CICLE_v10022121mg.
- 3-Hydroxyechinenone <=> Adonixanthin. 3-Hydroxyechinenone + 2 Reduced ferredoxin + H+ + Oxygen <=> Adonixanthin + 2 Oxidized ferredoxin + H2O (R07570, EC 1.14.15.24). Catalysed by beta-carotene 3-hydroxylase: CICLE_v10005481mg, CICLE_v10022121mg.
- Violaxanthin <=> Capsorubin (R07320, EC 5.3.99.8). Catalysed by capsanthin/capsorubin synthase: CICLE_v10028245mg.
- Antheraxanthin <=> Capsanthin (R07321, EC 5.3.99.8). Catalysed by capsanthin/capsorubin synthase: CICLE_v10028245mg.
- Dihydrokaempferol <=> Taxifolin. Dihydrokaempferol + [Reduced NADPH---hemoprotein reductase] + Oxygen <=> Taxifolin + [Oxidized NADPH---hemoprotein reductase] + H2O (R03124, EC 1.14.14.81, 1.14.14.82). Catalysed by flavonoid 3'-monooxygenase: CICLE_v10019637mg; flavonoid 3',5'-hydroxylase: CICLE_v10018289mg.
- Dihydrokaempferol <=> Kaempferol. Dihydrokaempferol + 2-Oxoglutarate + Oxygen <=> Kaempferol + Succinate + CO2 + H2O (R03126, EC 1.14.20.6). Catalysed by flavonol synthase: CICLE_v10003741mg, CICLE_v10015856mg, CICLE_v10026028mg.
- Kaempferol <=> Quercetin. Kaempferol + [Reduced NADPH---hemoprotein reductase] + Oxygen <=> Quercetin + [Oxidized NADPH---hemoprotein reductase] + H2O (R06538, EC 1.14.14.81, 1.14.14.82). Catalysed by flavonoid 3'-monooxygenase: CICLE_v10019637mg; flavonoid 3',5'-hydroxylase: CICLE_v10018289mg.
- Kaempferol 3-O-glucoside <=> Kaempferol 3-O-beta-D-glucosyl-(1->2)-beta-D-glucoside. Kaempferol 3-O-glucoside + UDP-glucose <=> Kaempferol 3-O-beta-D-glucosyl-(1->2)-beta-D-glucoside + UDP (R06804, EC 2.4.1.239). Catalysed by flavonol-3-O-glucoside/galactoside glucosyltransferase: CICLE_v10017784mg.
